Glutamate metabolism in Bacillus amyloliquefaciens Y2
Subsystem of AGORA2 Bacillus amyloliquefaciens Y2, a genome-scale metabolic model of Bacillus amyloliquefaciens Y2, version 2.01. It holds 9 reactions and 14 genes.

1. 1-pyrroline-5-carboxylate dehydrogenase (P5CD), EC 1.5.1.12
   1-Pyrroline-5-carboxylate + 2 H2O + NAD+ => L-glutamate + H+ + NADH  (cytosol)
   Genes: MUS_RS01670 or MUS_RS19225
   MetaNetX MNXR69619

2. Glutamine Synthetase (GLNS), EC 6.3.1.2
   ATP + L-glutamate + Ammonium => ADP + L-glutamine + H+ + phosphate  (cytosol)
   Genes: MUS_RS08965
   Rhea 16172; KEGG R00253; MetaNetX MNXR100024

3. glutaminase (GLUN), EC 1.4.1.13, 1.4.7.1, 3.5.1.2, 3.5.1.38, 4.3.3.6, 6.3.4.2, 6.3.5.2, 6.3.5.4, 6.3.5.5
   L-glutamine + H2O => L-glutamate + Ammonium  (cytosol)
   Genes: MUS_RS07430 or MUS_RS01375 or MUS_RS07635
   Rhea 15892; KEGG R00256; MetaNetX MNXR100030

4. glutamate dehydrogenase (NAD) (GLUDxi), EC 1.4.1.4
   L-glutamate + H2O + NAD+ => 2-Oxoglutarate + H+ + NADH + Ammonium  (cytosol)
   Genes: MUS_RS11960 or MUS_RS19230
   MetaNetX MNXR82979

5. 4-aminobutyrate transaminase (ABTA), EC 2.6.1.19
   4-Aminobutanoate + 2-Oxoglutarate => L-glutamate + Succinic semialdehyde  (cytosol)
   Genes: MUS_RS02000 or MUS_RS14120

6. L-Glutamate:NADP+ oxidoreductase (transaminating) (GLUOX), EC 1.4.1.13
   2 L-glutamate + NADP+ <=> 2-Oxoglutarate + L-glutamine + H+ + NADPH  (cytosol)
   Genes: MUS_RS10575 and MUS_RS10580
   MetaNetX MNXR31609

7. D-alanine transaminase (ALATA_D), EC 2.6.1.21
   2-Oxoglutarate + D-alanine <=> D-Glutamate + Pyruvate  (cytosol)
   Genes: MUS_RS04880
   MetaNetX MNXR629

8. glutamate racemase (GLUR), EC 5.1.1.3
   D-Glutamate <=> L-glutamate  (cytosol)
   Genes: MUS_RS14430
   MetaNetX MNXR31606

9. 1-pyrroline-5-carboxylate dehydrogenase (PUTA3), EC 1.5.1.12
   L-Glutamate 5-semialdehyde + H2O + NAD+ => L-glutamate + 2 H+ + NADH  (cytosol)
   Genes: MUS_RS19225 or MUS_RS01670
   MetaNetX MNXR32297

Genes: MUS_RS02000, MUS_RS14120, MUS_RS04880, MUS_RS08965, MUS_RS11960, MUS_RS19230, MUS_RS07430, MUS_RS01375, MUS_RS07635, MUS_RS10575, MUS_RS10580, MUS_RS14430, MUS_RS01670, MUS_RS19225